Path2Models BMID000000142509: Propanoate metabolism
Organism: Naumovozyma castellii (strain ATCC 76901 / CBS 4309 / NBRC 1992 / NRRL Y-12630)
10 reactions and 9 genes.
The model assigns no subsystems; reactions are grouped by the KEGG pathway of their KEGG reaction, so a group may be only a fragment of its pathway. Arrows are two-way because the pipeline did not curate directions.

1. Acetyl-CoA:acetyl-CoA C-acetyltransferase, EC 2.3.1.16, 2.3.1.9
   CoA + acetoacetyl-CoA(4-) <-> 2 acetyl-CoA(4-)  (intracellular)
   Genes: NCAS_0C02500

2. Acetyl-CoA:carbon-dioxide ligase (ADP-forming), EC 6.4.1.2
   H(+) + malonyl-CoA(5-) + ADP + phosphate <-> acetyl-CoA(4-) + ATP + bicarbonate  (intracellular)
   Genes: NCAS_0D04380

3. R03158, EC 3.1.2.4
   H(+) + CoA + 3-hydroxypropanoate <-> 3-hydroxypropanoyl-CoA(4-) + H2O  (intracellular)
   Genes: NCAS_0A10580

4. beta-alanine:2-oxoglutarate aminotransferase, EC 2.6.1.19, 2.6.1.55
   3-oxopropanoate + L-glutamate <-> beta-alanine zwitterion + 2-oxoglutarate  (intracellular)
   Genes: NCAS_0A01920

5. L-Alanine:3-oxopropanoate aminotransferase, EC 2.6.1.18
   3-oxopropanoate + L-alanine zwitterion <-> beta-alanine zwitterion + pyruvate  (intracellular)
   Genes: NCAS_0A01920

6. 2-Hydroxybutane-1,2,3-tricarboxylate hydro-lyase, EC 4.2.1.79
   (2R,3S)-2-methylcitrate <-> (Z)-but-2-ene-1,2,3-tricarboxylate + H2O  (intracellular)
   Genes: NCAS_0B04690

7. Propionyladenylate:CoA propionyltransferase, EC 6.2.1.1, 6.2.1.17
   H(+) + AMP + propionyl-CoA(4-) <-> CoA + propanoyl-AMP(1-)  (intracellular)
   Genes: NCAS_0A07630 or NCAS_0B03240

8. ATP:propanoate adenylyltransferase, EC 2.8.3.1, 6.2.1.1, 6.2.1.17
   H(+) + ATP + propionate <-> diphosphate(3-) + propanoyl-AMP(1-)  (intracellular)
   Genes: NCAS_0A07630 or NCAS_0B03240

9. Succinate:CoA ligase (ADP-forming), EC 6.2.1.4, 6.2.1.5
   ADP + phosphate + succinyl-CoA(5-) <-> CoA + succinate(2-) + ATP  (intracellular)
   Genes: NCAS_0E03800 or NCAS_0H02300

10. Succinate:CoA ligase (GDP-forming), EC 6.2.1.4
   H(+) + CoA + succinate(2-) + GTP <-> GDP(2-) + phosphate + succinyl-CoA(5-)  (intracellular)
   Genes: NCAS_0E03800 or NCAS_0H02300

Genes: NCAS_0E03800, NCAS_0H02300, NCAS_0C02500, NCAS_0A10580, NCAS_0A01920, NCAS_0D04380, NCAS_0B04690, NCAS_0A07630, NCAS_0B03240